C_acetobutylicum (DriesClose/Validation-PaRMMoSaHN): phenylacetate degradation I (aerobic)
Organism: an organism or community that the file does not name
42 reactions and 5 genes.

- CoA + 3-Oxoadipyl-CoA -> Acetyl-CoA + Succinyl-CoA in the cytosol. Succinyl-CoA:acetyl-CoA C-acyltransferase (EC 2.3.1.9, 2.3.1.16), encoded by BCPNCO_14705 or BCPNCO_19510.
- NAD + (S)-3-Hydroxybutyryl-CoA <-> H+ + NADH + Acetoacetyl-CoA in the cytosol. (S)-3-Hydroxybutanoyl-CoA:NAD+ oxidoreductase (EC 1.1.1.35), encoded by BCPNCO_13885.
- 3-Hydroxypropanoyl-CoA <-> H2O + Acrylyl-CoA in the cytosol. 3-Hydroxypropionyl-CoA hydro-lyase (EC 4.2.1.116), encoded by BCPNCO_13905.
- 3-Hydroxyisovaleryl-CoA <-> H2O + H+ + Dimethylacryloyl-CoA in the cytosol. 3-Hydroxyisopentyl-CoA hydro-lyase (EC 4.2.1.17), encoded by BCPNCO_13905.
- (S)-3-Hydroxydodecanoyl-CoA <-> H2O + (2E)-Dodecenoyl-CoA in the cytosol. (S)-3-Hydroxydodecanoyl-CoA hydro-lyase (EC 4.2.1.74), encoded by BCPNCO_13905.
- 2-methyl-3-hydroxy-butyryl-CoA <-> H2O + Tiglyl-CoA in the cytosol. (2S,3S)-3-Hydroxy-2-methylbutanoyl-CoA hydro-liase (EC 4.2.1.17), encoded by BCPNCO_13905.
- H2O + H+ + Tiglyl-CoA <-> 3-Hydroxy-2-methyl-butyryl-CoA in the cytosol. Enoyl-CoA-hydratase-1 (EC 4.2.1.17), encoded by BCPNCO_13905.
- H2O + Methacrylyl-CoA <-> (S)-3-Hydroxyisobutyryl-CoA in the cytosol. (S)-3-Hydroxyisobutyryl-CoA hydro-lyase (EC 4.2.1.17), encoded by BCPNCO_13905.
- NAD + (S)-3-Hydroxyhexadecanoyl-CoA <-> H+ + NADH + 3-Oxopalmitoyl-CoA in the cytosol. (S)-3-Hydroxyhexadecanoyl-CoA:NAD+ oxidoreductase (EC 1.1.1.35), encoded by BCPNCO_13885.
- (S)-3-Hydroxyhexadecanoyl-CoA <-> H2O + (2E)-Hexadecenoyl-CoA in the cytosol. (S)-3-Hydroxyhexadecanoyl-CoA hydro-lyase (EC 4.2.1.74), encoded by BCPNCO_13905.
- NAD + (S)-3-Hydroxydodecanoyl-CoA <-> H+ + NADH + 3-Oxododecanoyl-CoA in the cytosol. (S)-3-Hydroxydodecanoyl-CoA:NAD+ oxidoreductase (EC 1.1.1.35), encoded by BCPNCO_13885.
- NAD + (S)-Hydroxydecanoyl-CoA <-> H+ + NADH + 3-Oxodecanoyl-CoA in the cytosol. (S)-Hydroxydecanoyl-CoA:NAD+ oxidoreductase (EC 1.1.1.35), encoded by BCPNCO_13885.
- (S)-Hydroxydecanoyl-CoA <-> H2O + (2E)-Decenoyl-CoA in the cytosol. (S)-Hydroxydecanoyl-CoA hydro-lyase (EC 4.2.1.74), encoded by BCPNCO_13905.
- NAD + (S)-Hydroxyoctanoyl-CoA <-> H+ + NADH + 3-Oxooctanoyl-CoA in the cytosol. (S)-Hydroxyoctanoyl-CoA:NAD+ oxidoreductase (EC 1.1.1.35), encoded by BCPNCO_13885.
- (S)-Hydroxyoctanoyl-CoA <-> H2O + (2E)-Octenoyl-CoA in the cytosol. (S)-Hydroxyoctanoyl-CoA hydro-lyase (EC 4.2.1.74), encoded by BCPNCO_13905.
- NAD + (S)-Hydroxyhexanoyl-CoA <-> H+ + NADH + 3-Oxohexanoyl-CoA in the cytosol. (S)-Hydroxyhexanoyl-CoA:NAD+ oxidoreductase (EC 1.1.1.35), encoded by BCPNCO_13885.
- (S)-Hydroxyhexanoyl-CoA <-> H2O + (2E)-Hexenoyl-CoA in the cytosol. (S)-Hydroxyhexanoyl-CoA hydro-lyase (EC 4.2.1.74), encoded by BCPNCO_13905.
- NAD + 3alpha,7alpha,24-Trihydroxy-5beta-cholestanoyl-CoA <-> H+ + NADH + 3alpha,7alpha-Dihydroxy-5beta-24-oxocholestanoyl-CoA in the cytosol. 3alpha,7alpha,24-trihydroxy-5beta-cholestanoyl-CoA:NAD+ oxidoreductase (EC 1.1.1.35), encoded by BCPNCO_13885.
- NAD + 3alpha,7alpha,12alpha,24-Tetrahydroxy-5beta-cholestanoyl-CoA <-> H+ + NADH + 3alpha,7alpha,12alpha-Trihydroxy-5beta-24-oxocholestanoyl-CoA in the cytosol. 3alpha,7alpha,12alpha,24-tetrahydroxy-5beta-cholestanoyl-CoA:NAD+ oxidoreductase (EC 1.1.1.35), encoded by BCPNCO_13885.
- NAD + (24R,25R)-3alpha,7alpha,12alpha,24-Tetrahydroxy-5beta-cholestan-26- oyl-CoA <-> H+ + NADH + 3alpha,7alpha,12alpha-Trihydroxy-5beta-24-oxocholestanoyl-CoA in the cytosol. 3alpha,7alpha,12alpha,24-tetrahydroxy-5beta-cholestanoyl-CoA:NAD+ oxidoreductase (EC 1.1.1.35), encoded by BCPNCO_13885.
- NAD + (Hydroxymethylphenyl)succinyl-CoA <-> H+ + NADH + Benzoylsuccinyl-CoA in the cytosol. (3S)-3-Hydroxyacyl-CoA:NAD+ oxidoreductase (EC 1.1.1.35), encoded by BCPNCO_13885.
- H2O + cis-2-Methyl-5-isopropylhexa-2,5-dienoyl-CoA <-> 3-Hydroxy-2,6-dimethyl-5-methylene-heptanoyl-CoA in the cytosol. cis-2-Methyl-5-isopropylhexa-2,5-dienoyl-CoA hydro-lyase (EC 4.2.1.17), encoded by BCPNCO_13905.
- H2O + trans-2-Methyl-5-isopropylhexa-2,5-dienoyl-CoA <-> 3-Hydroxy-2,6-dimethyl-5-methylene-heptanoyl-CoA in the cytosol. trans-2-Methyl-5-isopropylhexa-2,5-dienoyl-CoA hydro-lyase (EC 4.2.1.17), encoded by BCPNCO_13905.
- H+ + NADH + 3-Oxoadipyl-CoA -> NAD + (3S)-3-Hydroxyadipyl-CoA in the cytosol. (S)-3-hydroxyacyl-CoA:NAD+ oxidoreductase (EC 1.1.1.35), encoded by BCPNCO_13885.
- H2O + 5-Carboxy-2-pentenoyl-CoA <-> H+ + (3S)-3-Hydroxyadipyl-CoA in the cytosol. (3S)-3-hydroxyacyl-CoA hydro-lyase (EC 4.2.1.17), encoded by BCPNCO_13905.
- NAD + (S)-3-Hydroxyacyl-CoA <-> H+ + NADH + 3-Oxoacyl-CoA in the cytosol. (3S)-3-Hydroxyacyl-CoA:NAD+ oxidoreductase (EC 1.1.1.35), encoded by BCPNCO_13885.
- (S)-3-Hydroxyacyl-CoA <-> H2O + trans-2-Enoyl-CoA in the cytosol. (3S)-3-Hydroxyacyl-CoA hydro-lyase (EC 4.2.1.74), encoded by BCPNCO_13905.
- (R)-3-Hydroxyacyl-CoA <-> H2O + cis-2,3-Dehydroacyl-CoA in the cytosol. (3R)-3-Hydroxyacyl-CoA hydro-lyase (EC 4.2.1.17), encoded by BCPNCO_13905.
- H+ + NADH + 3-Oxotetradecanoyl-CoA -> NAD + (S)-3-Hydroxytetradecanoyl-CoA in the cytosol. (S)-3-Hydroxytetradecanoyl-CoA:NAD+ oxidoreductase (EC 1.1.1.35), encoded by BCPNCO_13885.
- (S)-3-Hydroxytetradecanoyl-CoA <-> H2O + (2E)-Tetradecenoyl-CoA in the cytosol. (S)-3-Hydroxytetradecanoyl-CoA hydro-lyase (EC 4.2.1.74), encoded by BCPNCO_13905.
- 3-Hydroxy-OPC8-CoA <-> H2O + trans-2-Enoyl-OPC8-CoA in the cytosol. rxn07679 (EC 4.2.1.74), encoded by BCPNCO_13905.
- NAD + 3-Hydroxy-OPC8-CoA <-> H+ + NADH + 3-Oxo-OPC8-CoA in the cytosol. rxn07680 (EC 1.1.1.35), encoded by BCPNCO_13885.
- 3-Hydroxy-OPC6-CoA <-> H2O + trans-2-Enoyl-OPC6-CoA in the cytosol. rxn07683 (EC 4.2.1.74), encoded by BCPNCO_13905.
- NAD + 3-Hydroxy-OPC6-CoA <-> H+ + NADH + 3-Oxo-OPC6-CoA in the cytosol. rxn07684 (EC 1.1.1.35), encoded by BCPNCO_13885.
- 3-Hydroxy-OPC4-CoA <-> H2O + trans-2-Enoyl-OPC4-CoA in the cytosol. rxn07687 (EC 4.2.1.74), encoded by BCPNCO_13905.
- NAD + 3-Hydroxy-OPC4-CoA <-> H+ + NADH + 3-Oxo-OPC4-CoA in the cytosol. rxn07688 (EC 1.1.1.35), encoded by BCPNCO_13885.
- H2O + (2E)-5-Methylhexa-2,4-dienoyl-CoA <-> 3-Hydroxy-5-methylhex-4-enoyl-CoA in the cytosol. 3-hydroxy-5-methylhex-4-enoyl-CoA hydro-lyase (EC 4.2.1.17), encoded by BCPNCO_13905.
- NAD + 3-Hydroxy-5-methylhex-4-enoyl-CoA <-> H+ + NADH + 5-Methyl-3-oxo-4-hexenoyl-CoA in the cytosol. 3-hydroxy-5-methylhex-4-enoyl-CoA:NAD+ oxidoreductase (EC 1.1.1.35), encoded by BCPNCO_13885.
- (S)-3-Hydroxyoctadecanoyl-CoA <-> H2O + (2E)-Octadecenoyl-CoA in the cytosol. 3-hydroxyacyl-CoA dehydratase (3-hydroxyoctadecanoyl-CoA) (EC 4.2.1.17), encoded by BCPNCO_13905.
- NAD + (S)-3-Hydroxyoctadecanoyl-CoA -> H+ + NADH + 3-Oxostearoyl-CoA in the cytosol. 3-hydroxyacyl-CoA dehydrogenase (3-oxooctadecanoyl-CoA) (EC 1.1.1.35), encoded by BCPNCO_13885.
- H2O + H+ + Methacrylyl-CoA <-> 3-Hydroxyisobutyryl-CoA in the cytosol. Enoyl-CoA hydratase (EC 4.2.1.17), encoded by BCPNCO_13905.
- NAD + (2R)-3-hydroxy-2-methylpropanoate <-> H+ + NADH + (2S)-2-methyl-3-oxopropanoate in the cytosol. 3-Hydroxy-2-methylpropanoate:NAD+ oxidoreductase (EC 1.1.1.35), encoded by BCPNCO_13885 or BCPNCO_17085.

Genes: BCPNCO_14705, BCPNCO_19510, BCPNCO_13885, BCPNCO_13905, BCPNCO_17085